A KEGG organism pathway
Organism: Treponema pallidum subsp. pallidum Mexico A (Prokaryotes > Bacteria > Spirochaetota > Treponema)
The steps and any description are KEGG's general ones. This genome's genes are matched to them by orthology.

[Reaction sequence 1]
(1) beta-D-Glucose 6-phosphate => D-Glucono-1,5-lactone 6-phosphate. beta-D-Glucose 6-phosphate + NADP+ <=> D-Glucono-1,5-lactone 6-phosphate + NADPH + H+ (R02736, EC 1.1.1.363, 1.1.1.49). Catalysed by glucose-6-phosphate 1-dehydrogenase: zwf (TPAMA_0478). Alternatively: beta-D-Glucose 6-phosphate + NAD+ <=> D-Glucono-1,5-lactone 6-phosphate + NADH + H+ (R10907, EC 1.1.1.363). Catalysed by glucose-6-phosphate 1-dehydrogenase: zwf.
(2) D-Glucono-1,5-lactone 6-phosphate => 6-Phospho-D-gluconate. D-Glucono-1,5-lactone 6-phosphate + H2O <=> 6-Phospho-D-gluconate (R02035, EC 3.1.1.31). Catalysed by 6-phosphogluconolactonase: TPAMA_0477.
(3) 6-Phospho-D-gluconate => D-Ribulose 5-phosphate. 6-Phospho-D-gluconate + NADP+ <=> D-Ribulose 5-phosphate + CO2 + NADPH + H+ (R01528, EC 1.1.1.44). Catalysed by 6-phosphogluconate dehydrogenase: gnd (TPAMA_0331). Alternatively: 6-Phospho-D-gluconate + NAD+ <=> D-Ribulose 5-phosphate + CO2 + NADH + H+ (R10221, EC 1.1.1.343). Catalysed by 6-phosphogluconate dehydrogenase: gnd.

[Reaction sequence 2 (genes listed for only part of it)]
(1) beta-D-Glucose 6-phosphate => D-Glucono-1,5-lactone 6-phosphate. Reaction R02736 (zwf), as in step 1 of reaction sequence 1. Alternatively: Reaction R10907 (zwf), as in step 1 of reaction sequence 1.
(2) D-Glucono-1,5-lactone 6-phosphate => 6-Phospho-D-gluconate. Reaction R02035 (TPAMA_0477), as in step 2 of reaction sequence 1.
(3) 6-Phospho-D-gluconate => D-Ribulose 5-phosphate. Reaction R01528 (gnd), as in step 3 of reaction sequence 1. Alternatively: Reaction R10221 (gnd), as in step 3 of reaction sequence 1.
(4) D-Ribulose 5-phosphate <=> D-Xylulose 5-phosphate (R01529, EC 5.1.3.1). Catalysed by ribulose-phosphate 3-epimerase: rpe (TPAMA_0945).
(5) From the product of step 3: D-Ribulose 5-phosphate <=> D-Ribose 5-phosphate. D-Ribose 5-phosphate <=> D-Ribulose 5-phosphate (R01056, EC 5.3.1.6). Catalysed by ribose 5-phosphate isomerase A: rpiA (TPAMA_0616).
(6) D-Ribose 5-phosphate + D-Xylulose 5-phosphate <=> Sedoheptulose 7-phosphate + D-Glyceraldehyde 3-phosphate. Sedoheptulose 7-phosphate + D-Glyceraldehyde 3-phosphate <=> D-Ribose 5-phosphate + D-Xylulose 5-phosphate (R01641, EC 2.2.1.1). Catalysed by transketolase: tktA (TPAMA_0560).
(7) Sedoheptulose 7-phosphate + D-Glyceraldehyde 3-phosphate <=> D-Erythrose 4-phosphate + D-Fructose 6-phosphate. Reaction R08575. No gene is listed for this step.
(8) D-Erythrose 4-phosphate + D-Xylulose 5-phosphate <=> D-Fructose 6-phosphate + D-Glyceraldehyde 3-phosphate. D-Fructose 6-phosphate + D-Glyceraldehyde 3-phosphate <=> D-Erythrose 4-phosphate + D-Xylulose 5-phosphate (R01067, EC 2.2.1.1). Catalysed by transketolase: tktA.
(9) D-Fructose 6-phosphate <=> alpha-D-Glucose 6-phosphate. alpha-D-Glucose 6-phosphate <=> D-Fructose 6-phosphate (R13199, EC 5.3.1.9). Catalysed by glucose-6-phosphate isomerase: pgi (TPAMA_0475).
(10) alpha-D-Glucose 6-phosphate <=> beta-D-Glucose 6-phosphate (R02739, EC 5.3.1.9). Catalysed by glucose-6-phosphate isomerase: pgi.

[Reaction sequence 3 (genes listed for only part of it)]
(1) D-Ribulose 5-phosphate + Formaldehyde <=> D-arabino-Hex-3-ulose 6-phosphate. Reaction R05338. No gene is listed for this step.
(2) D-arabino-Hex-3-ulose 6-phosphate <=> D-Fructose 6-phosphate. Reaction R05339. No gene is listed for this step.
(3) D-Fructose 6-phosphate => D-Fructose 1,6-bisphosphate. ATP + D-Fructose 6-phosphate <=> ADP + D-Fructose 1,6-bisphosphate (R00756, EC 2.7.1.11). Catalysed by 6-phosphofructokinase 1: pfk (TPAMA_0108).
(4) D-Fructose 1,6-bisphosphate <=> D-Glyceraldehyde 3-phosphate. D-Fructose 1,6-bisphosphate <=> Glycerone phosphate + D-Glyceraldehyde 3-phosphate (R01068, EC 4.1.2.13). Catalysed by fructose-bisphosphate aldolase, class II: fbaB (TPAMA_0662).

[Further reactions]
2-Dehydro-3-deoxy-6-phospho-D-gluconate <=> D-Glyceraldehyde 3-phosphate + Pyruvate (R05605, EC 4.1.2.14). Catalysed by 2-dehydro-3-deoxyphosphogluconate aldolase / (4S)-4-hydroxy-2-oxoglutarate aldolase: eda (TPAMA_0568).
D-Ribose 5-phosphate <=> 5-Phospho-alpha-D-ribose 1-diphosphate. ATP + D-Ribose 5-phosphate <=> AMP + 5-Phospho-alpha-D-ribose 1-diphosphate (R01049, EC 2.7.6.1). Catalysed by ribose-phosphate pyrophosphokinase: prs (TPAMA_0294).
D-Fructose 6-phosphate <=> D-Fructose 1,6-bisphosphate. Diphosphate + D-Fructose 6-phosphate <=> Orthophosphate + D-Fructose 1,6-bisphosphate (R00764, EC 2.7.1.90). Catalysed by diphosphate-dependent phosphofructokinase: pfp (TPAMA_0542).
alpha-D-Glucose 6-phosphate <=> beta-D-Fructose 6-phosphate (R02740, EC 5.3.1.9). Catalysed by glucose-6-phosphate isomerase: pgi.
alpha-D-Ribose 1-phosphate <=> D-Ribose 5-phosphate (R01057, EC 5.4.2.2). Catalysed by phosphoglucomutase: TPAMA_0642.
2-Deoxy-D-ribose 5-phosphate <=> D-Glyceraldehyde 3-phosphate. 2-Deoxy-D-ribose 5-phosphate <=> D-Glyceraldehyde 3-phosphate + Acetaldehyde (R01066, EC 4.1.2.4). Catalysed by deoxyribose-phosphate aldolase: deoC (TPAMA_0264).

The pathway described above: Pentose phosphate pathway - Treponema pallidum subsp. pallidum Mexico A
KEGG pathway tpo00030
Class: Metabolism > Carbohydrate metabolism

[Modules complete in this genome]
PRPP biosynthesis, ribose-5P => PRPP (M00005)
Pentose phosphate pathway, oxidative phase, glucose-6P => ribulose-5P (M00006)
